iCTH669 (Wheaties91/ctherm_tsacch_coculture): Alanine and Aspartate Metabolism
Organism: an organism or community that the file does not name
5 reactions and 12 genes.
The model file names no subsystems; reactions are grouped by the subsystem or pathway that their identifiers have in BiGG, VMH, KEGG or MetaCyc, so a group may be only a fragment of its pathway.

- L Alanine c → D Alanine c in the cytosol. Alanine racemase (EC 5.1.1.1), encoded by GenBank_alanine_racemase_Clo1313_0288 or GenBank_alanine_racemase_domain_protein_Clo1313_1429.
- asptrnaasn_c + ATP_c + L Glutamine c + H2O_c → ADP_c + Asn tRNAAsn c + L Glutamate c + H plus c + Phosphate_c in the cytosol. Aspartyl-tRNA(Asn) amidotransferase (EC 6.3.5.6), encoded by GenBank_glutamyl__tRNAGln_amidotransferase,_C_subunit_Clo1313_1181 or GenBank_glutamyl__tRNAGln_amidotransferase,_A_subunit_Clo1313_1182 or GenBank_glutamyl__tRNAGln_amidotransferase,_A_subunit_Clo1313_2305 or GenBank_glutamyl__tRNAGln_amidotransferase,_B_subunit_Clo1313_1183 or GenBank_glutamyl__tRNAGln_amidotransferase,_B_subunit_Clo1313_2304 or GenBank_glutamyl__tRNAGln_amidotransferase,_C_subunit_Clo1313_2306.
- L Glutamate c + Oxaloacetate_c → 2 Oxoglutarate c + L Aspartate c in the cytosol. Aspartate transaminase (EC 2.6.1.1), encoded by GenBank_aminotransferase_class_I_and_II_Clo1313_1467 or GenBank_aminotransferase_class_I_and_II_Clo1313_1657.
- L Aspartate c + ATP_c + NH3_c → AMP_c + L Asparagine c + H plus c + PPi_c in the cytosol. Asparagine synthetase (EC 6.3.1.1, 6.3.5.4), encoded by GenBank_aspartate/ammonia_ligase_Clo1313_2163 or GenBank_asparagine_synthase_glutamine__hydrolyzing_Clo1313_1681.
- L Aspartate c + ATP_c + L Glutamine c + H2O_c → AMP_c + L Asparagine c + L Glutamate c + H plus c + PPi_c in the cytosol. Asparagine synthase (glutamine-hydrolysing) (EC 6.3.5.4), encoded by GenBank_asparagine_synthase_glutamine__hydrolyzing_Clo1313_1681 or GenBank_aspartate/ammonia_ligase_Clo1313_2163.

Genes: GenBank_aminotransferase_class_I_and_II_Clo1313_1467, GenBank_aminotransferase_class_I_and_II_Clo1313_1657, GenBank_alanine_racemase_Clo1313_0288, GenBank_alanine_racemase_domain_protein_Clo1313_1429, GenBank_aspartate/ammonia_ligase_Clo1313_2163, GenBank_asparagine_synthase_glutamine__hydrolyzing_Clo1313_1681, GenBank_glutamyl__tRNAGln_amidotransferase,_C_subunit_Clo1313_1181, GenBank_glutamyl__tRNAGln_amidotransferase,_A_subunit_Clo1313_1182, GenBank_glutamyl__tRNAGln_amidotransferase,_A_subunit_Clo1313_2305, GenBank_glutamyl__tRNAGln_amidotransferase,_B_subunit_Clo1313_1183, GenBank_glutamyl__tRNAGln_amidotransferase,_B_subunit_Clo1313_2304, GenBank_glutamyl__tRNAGln_amidotransferase,_C_subunit_Clo1313_2306